Path2Models BMID000000142836: Peptidoglycan biosynthesis
Organism: Clostridium botulinum (strain H04402 065 / Type A5)
14 reactions and 12 genes.
The model assigns no subsystems; reactions are grouped by the KEGG pathway of their KEGG reaction, so a group may be only a fragment of its pathway. Arrows are two-way because the pipeline did not curate directions.

1. UDP-N-acetylmuramoyl-L-alanyl-D-glutamyl-meso-2,6-diaminoheptanedioate:D-alanyl-D-alanine ligase(ADP-forming), EC 6.3.2.10, 6.3.2.15
   H(+) + UDP-N-acetylmuramoyl-L-alanyl-D-glutamyl-6-carboxy-L-lysyl-D-alanyl-D-alanine + ADP + phosphate ⇌ UDP-N-acetylmuramoyl-L-alanyl-D-gamma-glutamyl-meso-2,6-diaminoheptanedioate(4-) + ATP + D-alanyl-D-alanine  (intracellular)
   Genes: H04402_01528
   KEGG R04617

2. D-alanine:D-alanine ligase (ADP-forming), EC 6.3.2.4
   H(+) + D-alanyl-D-alanine + ADP + phosphate ⇌ 2 D-alanine zwitterion + ATP  (intracellular)
   Genes: H04402_00472
   KEGG R01150

3. UDP-N-acetylmuramoyl-L-alanyl-D-glutamyl-L-lysine:alanyl-D-alanine ligase (ADP-forming), EC 6.3.2.10
   H(+) + ADP + UDP-N-acetyl-alpha-D-muramoyl-L-alanyl-gamma-D-glutamyl-L-lysyl-D-alanyl-D-alanine + phosphate ⇌ ATP + D-alanyl-D-alanine + UDP-N-acetylmuramoyl-L-alanyl-D-gamma-glutamyl-L-lysine(3-)  (intracellular)
   Genes: H04402_01528
   KEGG R04573

4. UDP-N-acetylmuramoyl-L-alanyl-D-glutamate:(L)-meso-2,6-diaminoheptanedioate gamma-ligase (ADP-forming), EC 6.3.2.13
   H(+) + UDP-N-acetylmuramoyl-L-alanyl-D-gamma-glutamyl-meso-2,6-diaminoheptanedioate(4-) + ADP + phosphate ⇌ ATP + meso-2,6-diaminopimelic acid dizwitterion + UDP-N-acetylmuramoyl-L-alanyl-D-glutamate(4-)  (intracellular)
   Genes: H04402_01527
   KEGG R02788

5. UDP-N-acetylmuramoyl-L-alanine:D-glutamate ligase(ADP-forming), EC 6.3.2.9
   H(+) + ADP + phosphate + UDP-N-acetylmuramoyl-L-alanyl-D-glutamate(4-) ⇌ UDP-N-acetylmuramoyl-L-alaninate(3-) + ATP + D-glutamate  (intracellular)
   Genes: H04402_03620
   KEGG R02783

6. UDP-N-acetylmuramate:L-alanine ligase (ADP-forming), EC 6.3.2.8
   H(+) + UDP-N-acetylmuramoyl-L-alaninate(3-) + ADP + phosphate ⇌ ATP + L-alanine zwitterion + UDP-N-acetyl-alpha-D-muramate  (intracellular)
   Genes: H04402_03650
   KEGG R03193

7. UDP-N-acetylmuramate:NADP+ oxidoreductase, EC 1.1.1.158
   H(+) + NADH(2-) + UDP-N-acetyl-3-O-(1-carboxylatovinyl)-alpha-D-glucosamine ⇌ UDP-N-acetyl-alpha-D-muramate + NAD(+)  (intracellular)
   Genes: H04402_03477
   KEGG R03191

8. UDP-N-acetylmuramate:NADP+ oxidoreductase, EC 1.1.1.158
   H(+) + UDP-N-acetyl-3-O-(1-carboxylatovinyl)-alpha-D-glucosamine + NADPH ⇌ NADP(+) + UDP-N-acetyl-alpha-D-muramate  (intracellular)
   Genes: H04402_03477
   KEGG R03192

9. undecaprenyl-diphosphate phosphohydrolase, EC 3.6.1.27
   H2O + Undecaprenyl diphosphate ⇌ H(+) + ditrans,octacis-undecaprenyl phosphate + phosphate  (intracellular)
   Genes: H04402_00329 or H04402_00431
   KEGG R05627

10. UDPMurAc(oyl-L-Ala-D-gamma-Glu-L-Lys-D-Ala-D-Ala):undecaprenyl-phosphate phospho-N-acetylmuramoyl-pentapeptide-transferase, EC 2.7.8.13
   undecaprenyldiphosphonato-N-acetylmuramoyl-L-alanyl-D-gamma-glutamyl-L-lysyl-D-alanyl-D-alanine + UMP(2-) ⇌ UDP-N-acetyl-alpha-D-muramoyl-L-alanyl-gamma-D-glutamyl-L-lysyl-D-alanyl-D-alanine + ditrans,octacis-undecaprenyl phosphate  (intracellular)
   Genes: H04402_01529
   KEGG R05629

11. UDP-N-acetylmuramoyl-L-alanyl-gamma-D-glutamyl-meso-2,6-diaminopimeloyl-D-alanyl-D-alanine:undecaprenyl-phosphate phospho-N-acetylmuramoyl-pentapeptide-transferase, EC 2.7.8.13
   UDP-N-acetylmuramoyl-L-alanyl-D-glutamyl-6-carboxy-L-lysyl-D-alanyl-D-alanine + ditrans,octacis-undecaprenyl phosphate ⇌ N-acetylmuramoyl-L-alanyl-D-glutamyl-meso-2,6-diaminopimelyl-D-alanyl-D-alanine-diphosphoundecaprenol + UMP(2-)  (intracellular)
   Genes: H04402_01529
   KEGG R05630

12. UDP-N-acetyl-D-glucosamine:undecaprenyl-diphospho-N-acetylmuramoyl-L-alanyl-gamma-D-glutamyl-meso-2,6-diaminopimeloyl-D-alanyl-D-alanine 4-beta-N-acetylglucosaminlytransferase, EC 2.4.1.227
   H(+) + N-acetylmuramoyl-L-alanyl-D-glutamyl-meso-2,6-diaminopimelyl-D-alanyl-D-alanine-diphosphoundecaprenyl-N-acetylglucosamine + UDP ⇌ N-acetylmuramoyl-L-alanyl-D-glutamyl-meso-2,6-diaminopimelyl-D-alanyl-D-alanine-diphosphoundecaprenol + UDP-N-acetyl-alpha-D-glucosamine(2-)  (intracellular)
   Genes: H04402_02841
   KEGG R05032, R06174

13. Phosphoenolpyruvate:UDP-N-acetyl-D-glucosamine 1-carboxyvinyl-transferase, EC 2.5.1.7
   UDP-N-acetyl-alpha-D-glucosamine(2-) + phosphoenolpyruvate ⇌ UDP-N-acetyl-3-O-(1-carboxylatovinyl)-alpha-D-glucosamine + phosphate  (intracellular)
   Genes: H04402_00150 or H04402_03667
   KEGG R00660

14. UDP-N-acetyl-D-glucosamine:N-acetyl-alpha-D-muramyl(oyl-L-Ala-gamma-D-Glu-L-Lys-D-Ala-D-Ala)-diphosphoundecaprenol 4-beta-N-acetylglucosaminlytransferase, EC 2.4.1.227
   H(+) + undecaprenyldiphosphonato-N-acetyl-(N-acetylglucosaminyl)muramoyl-L-alanyl-gamma-D-glutamyl-L-lysyl-D-alanyl-D-alanine + UDP ⇌ undecaprenyldiphosphonato-N-acetylmuramoyl-L-alanyl-D-gamma-glutamyl-L-lysyl-D-alanyl-D-alanine + UDP-N-acetyl-alpha-D-glucosamine(2-)  (intracellular)
   Genes: H04402_02841
   KEGG R05662, R06173